peptidoglycan maturation (meso-diaminopimelate containing) in an organism or community that the file does not name
Subsystem of Cecum.out.p_ctg.gfa.seq.fa.len.circular.fa.152 (ParkinsonLab/ChickenGIT_modeling), a genome-scale metabolic model of an organism or community that the file does not name. It holds 5 reactions and 1 gene.

reaction | equation | compartment | EC | gene rule | PMID
murein D,D-carboxypeptidase (murein5p5p) (periplasm) | H2O + two linked disacharide pentapeptide murein units (uncrosslinked, middle of chain) <=> D-Alanine + two linked disacharide pentapeptide and tetrapeptide murein units (uncrosslinked, middle of chain) | cytosol | 3.4.16.4 | Cecum_out_p_ctg_gfa_seq_fa_len_circular__429165_427390 | -
murein D,D-carboxypeptidase (murein5px4p) (periplasm) | D-Alanine + two disacharide linked murein units, tetrapeptide corsslinked tetrapeptide (A2pm->D-ala) (middle of chain) => H2O + two disacharide linked murein units, pentapeptide crosslinked tetrapeptide (A2pm->D-ala) (middle of chain) | cytosol | 3.4.16.4 | Cecum_out_p_ctg_gfa_seq_fa_len_circular__429165_427390 | -
murein D,D-carboxypeptidase (murein5px4px4p) (periplasm) | D-Alanine + three disacharide linked murein units (tetrapeptide crosslinked tetrapeptide (A2pm->D-ala) & tetrapeptide corsslinked tetrapeptide (A2pm->D-ala)) (middle of chain) => H2O + three disacharide linked murein units (pentapeptide crosslinked tetrapeptide (A2pm->D-ala) tetrapeptide corsslinked tetrapeptide (A2pm->D-ala)) (middle of chain) | cytosol | 3.4.16.4 | Cecum_out_p_ctg_gfa_seq_fa_len_circular__429165_427390 | -
murein D,D-carboxypeptidase (murein5p4p) (periplasm) | H2O + two linked disacharide pentapeptide and tetrapeptide murein units (uncrosslinked, middle of chain) <=> D-Alanine + two linked disacharide tetrapeptide murein units (uncrosslinked, middle of chain) | cytosol | 3.4.16.4 | Cecum_out_p_ctg_gfa_seq_fa_len_circular__429165_427390 | -
murein D,D-carboxypeptidase (murein5p3p) (periplasm) | H2O + two linked disacharide pentapeptide and tripeptide murein units (uncrosslinked, middle of chain) <=> D-Alanine + two linked disacharide tetrapeptide and tripeptide murein units (uncrosslinked, middle of chain) | cytosol | 3.4.16.4 | Cecum_out_p_ctg_gfa_seq_fa_len_circular__429165_427390 | -